Biosynthesis of cofactors - Billgrantia antri (part 2 of 2)
KEGG pathway hsv01240
Organism: Billgrantia antri (Prokaryotes > Bacteria > other Gammaproteobacteria > Billgrantia)
Projected from a reference pathway through KEGG orthologs, so not all of it need apply to this organism.

Glutathione biosynthesis, glutamate => glutathione (module M00118, complete in this genome)
(2) gamma-L-Glutamyl-L-cysteine => Glutathione. ATP + gamma-L-Glutamyl-L-cysteine + Glycine <=> ADP + Orthophosphate + Glutathione (R00497, EC 6.3.2.3). Catalysed by glutathione synthase: gshB (HNO53_00220).

Cobalamin biosynthesis, anaerobic, uroporphyrinogen III => sirohydrochlorin => cobyrinate a,c-diamide (module M00924, partly present)
(1) Uroporphyrinogen III => Precorrin 2. Reaction R03194 (cobA, HNO53_20185), as in step 6 of module M00846.
(2) Precorrin 2 => Sirohydrochlorin. Reaction R03947 (cobA), as in step 7 of module M00846.
(3) Sirohydrochlorin => Cobalt-sirohydrochlorin. Sirohydrochlorin + Cobalt ion <=> Cobalt-sirohydrochlorin + 2 H+ (R05807, EC 4.99.1.3). Catalysed by sirohydrochlorin cobaltochelatase: HNO53_18470.
(4) Cobalt-sirohydrochlorin => Cobalt-factor III. Cobalt-sirohydrochlorin + S-Adenosyl-L-methionine <=> Cobalt-factor III + S-Adenosyl-L-homocysteine (R05808, EC 2.1.1.151). Catalysed by precorrin-2/cobalt-factor-2 C20-methyltransferase: cobI (HNO53_14305).
(5) Cobalt-factor III => Cobalt-precorrin 4. S-Adenosyl-L-methionine + Cobalt-factor III + Reduced acceptor <=> S-Adenosyl-L-homocysteine + Cobalt-precorrin 4 + Acceptor (R11580, EC 2.1.1.272). Catalysed by precorrin-3B C17-methyltransferase / cobalt-factor III methyltransferase: cobJ (HNO53_14300).
(6) Cobalt-precorrin 4 => Cobalt-precorrin 5A. Cobalt-precorrin 4 + S-Adenosyl-L-methionine <=> Cobalt-precorrin 5A + S-Adenosyl-L-homocysteine (R05810, EC 2.1.1.271). Catalysed by precorrin-4/cobalt-precorrin-4 C11-methyltransferase: cobM (HNO53_14280).
(7) Cobalt-precorrin 5A => Cobalt-precorrin 5B. Cobalt-precorrin 5A + H2O <=> Cobalt-precorrin 5B + Acetaldehyde (R07772, EC 3.7.1.12). Catalysed by cobalt-precorrin 5A hydrolase: HNO53_14285.
(8) Cobalt-precorrin 5B => Cobalt-precorrin 6. Reaction R07773. No gene is listed for this step.
(9) Cobalt-precorrin 6 => Cobalt-dihydro-precorrin 6. Cobalt-precorrin 6 + NADH + H+ <=> Cobalt-dihydro-precorrin 6 + NAD+ (R05812, EC 1.3.1.106). Catalysed by precorrin-6A/cobalt-precorrin-6A reductase: HNO53_14295.
(10) Cobalt-dihydro-precorrin 6 => Cobalt-precorrin 7. Cobalt-dihydro-precorrin 6 + S-Adenosyl-L-methionine <=> Cobalt-precorrin 7 + S-Adenosyl-L-homocysteine + CO2 (R07774, EC 2.1.1.196). Catalysed by precorrin-6B C5,15-methyltransferase / cobalt-precorrin-6B C5,C15-methyltransferase: cbiE (HNO53_14290).
(11) Cobalt-precorrin 7 => Cobalt-precorrin 8. Cobalt-precorrin 7 + S-Adenosyl-L-methionine <=> Cobalt-precorrin 8 + S-Adenosyl-L-homocysteine (R07775, EC 2.1.1.289). Catalysed by precorrin-6B C5,15-methyltransferase / cobalt-precorrin-6B C5,C15-methyltransferase: cbiE.
(12) Cobalt-precorrin 8 <=> Cobyrinate (R05814, EC 5.4.99.60). Catalysed by precorrin-8X/cobalt-precorrin-8 methylmutase: HNO53_14310.
(13) Cobyrinate => Cob(II)yrinate a,c diamide. Cobyrinate + 2 L-Glutamine + 2 ATP + 2 H2O <=> Cob(II)yrinate a,c diamide + 2 L-Glutamate + 2 ADP + 2 Orthophosphate (R05815, EC 6.3.5.11). Catalysed by cobyrinic acid a,c-diamide synthase: HNO53_14330.

Cobalamin biosynthesis, aerobic, uroporphyrinogen III => precorrin 2 => cobyrinate a,c-diamide (module M00925, partly present)
(1) Uroporphyrinogen III => Precorrin 2. Reaction R03194 (cobA, HNO53_20185), as in step 6 of module M00846.
(2) Precorrin 2 => Precorrin 3A. S-Adenosyl-L-methionine + Precorrin 2 <=> S-Adenosyl-L-homocysteine + Precorrin 3A + H+ (R03948, EC 2.1.1.130). Catalysed by precorrin-2/cobalt-factor-2 C20-methyltransferase: cobI.
(3) Precorrin 3A => Precorrin 3B. Precorrin 3A + Oxygen + NADH + H+ <=> Precorrin 3B + NAD+ + H2O (R05217, EC 1.14.13.83). Catalysed by precorrin-3B synthase: HNO53_14315.
(4) Precorrin 3B => Precorrin 4. S-Adenosyl-L-methionine + Precorrin 3B <=> S-Adenosyl-L-homocysteine + Precorrin 4 (R05180, EC 2.1.1.131). Catalysed by precorrin-3B C17-methyltransferase / cobalt-factor III methyltransferase: cobJ.
(5) Precorrin 4 => Precorrin 5. S-Adenosyl-L-methionine + Precorrin 4 <=> S-Adenosyl-L-homocysteine + Precorrin 5 (R05181, EC 2.1.1.133). Catalysed by precorrin-4/cobalt-precorrin-4 C11-methyltransferase: cobM.
(6) Precorrin 5 => Precorrin 6X. Precorrin 6X + Acetate + S-Adenosyl-L-homocysteine <=> Precorrin 5 + S-Adenosyl-L-methionine + H2O (R05219, EC 2.1.1.152). Catalysed by precorrin-6A synthase: HNO53_14275.
(7) Precorrin 6X => Precorrin 6Y. Precorrin 6Y + NADP+ <=> Precorrin 6X + NADPH + H+ (R05150, EC 1.3.1.54). Catalysed by precorrin-6A/cobalt-precorrin-6A reductase: HNO53_14295.
(8) Precorrin 6Y => Precorrin 8X. 2 S-Adenosyl-L-methionine + Precorrin 6Y <=> 2 S-Adenosyl-L-homocysteine + Precorrin 8X + CO2 (R05149, EC 2.1.1.132). Catalysed by precorrin-6B C5,15-methyltransferase / cobalt-precorrin-6B C5,C15-methyltransferase: cbiE.
(9) Precorrin 8X <=> Hydrogenobyrinate (R05177, EC 5.4.99.61). Catalysed by precorrin-8X/cobalt-precorrin-8 methylmutase: HNO53_14310.
(10) Hydrogenobyrinate => Hydrogenobyrinate a,c diamide. Hydrogenobyrinate + 2 L-Glutamine + 2 ATP + 2 H2O <=> Hydrogenobyrinate a,c diamide + 2 Orthophosphate + 2 L-Glutamate + 2 ADP (R05224, EC 6.3.5.9). Catalysed by cobyrinic acid a,c-diamide synthase: HNO53_14330.
(11) Hydrogenobyrinate a,c diamide => Cob(II)yrinate a,c diamide. Hydrogenobyrinate a,c diamide + Cobalt ion + ATP + H2O <=> Cob(II)yrinate a,c diamide + Orthophosphate + ADP + H+ (R05227, EC 6.6.1.2). Catalysed by cobaltochelatase CobN: cobN (HNO53_14320).

Pimeloyl-ACP biosynthesis, BioC-BioH pathway, malonyl-ACP => pimeloyl-ACP (module M00572, partly present)
(1) Malonyl-[acyl-carrier protein] => Malonyl-[acp] methyl ester. S-Adenosyl-L-methionine + Malonyl-[acyl-carrier protein] <=> S-Adenosyl-L-homocysteine + Malonyl-[acp] methyl ester (R09543, EC 2.1.1.197). Catalysed by malonyl-CoA O-methyltransferase: HNO53_13635.
(2) Malonyl-[acp] methyl ester => 3-Ketoglutaryl-[acp] methyl ester. Malonyl-[acp] methyl ester + Malonyl-[acyl-carrier protein] <=> 3-Ketoglutaryl-[acp] methyl ester + CO2 + Acyl-carrier protein (R10115, EC 2.3.1.179, 2.3.1.41). Catalysed by 3-oxoacyl-[acyl-carrier-protein] synthase I: fabB (HNO53_18495); 3-oxoacyl-[acyl-carrier-protein] synthase II: fabF (HNO53_08285), fabF (HNO53_09070).
(3) 3-Ketoglutaryl-[acp] methyl ester => 3-Hydroxyglutaryl-[acp] methyl ester. 3-Ketoglutaryl-[acp] methyl ester + NADPH + H+ <=> 3-Hydroxyglutaryl-[acp] methyl ester + NADP+ (R10116, EC 1.1.1.100). Catalysed by 3-oxoacyl-[acyl-carrier protein] reductase: HNO53_01485, HNO53_03810, fabG (HNO53_08275), HNO53_09545, HNO53_11775.
(4) 3-Hydroxyglutaryl-[acp] methyl ester => Enoylglutaryl-[acp] methyl ester. 3-Hydroxyglutaryl-[acp] methyl ester <=> Enoylglutaryl-[acp] methyl ester + H2O (R10117, EC 4.2.1.59). Catalysed by 3-hydroxyacyl-[acyl-carrier-protein] dehydratase: fabZ (HNO53_02450).
(5) Enoylglutaryl-[acp] methyl ester => Glutaryl-[acp] methyl ester. Reaction R10118. No gene is listed for this step.
(6) Glutaryl-[acp] methyl ester => 3-Ketopimeloyl-[acp] methyl ester. Glutaryl-[acp] methyl ester + Malonyl-[acyl-carrier protein] <=> 3-Ketopimeloyl-[acp] methyl ester + CO2 + Acyl-carrier protein (R10119, EC 2.3.1.179, 2.3.1.41). Catalysed by 3-oxoacyl-[acyl-carrier-protein] synthase I: fabB; 3-oxoacyl-[acyl-carrier-protein] synthase II: fabF.
(7) 3-Ketopimeloyl-[acp] methyl ester => 3-Hydroxypimeloyl-[acp] methyl ester. 3-Ketopimeloyl-[acp] methyl ester + NADPH + H+ <=> 3-Hydroxypimeloyl-[acp] methyl ester + NADP+ (R10120, EC 1.1.1.100). Catalysed by 3-oxoacyl-[acyl-carrier protein] reductase: HNO53_01485, HNO53_03810, fabG, HNO53_09545, HNO53_11775.
(8) 3-Hydroxypimeloyl-[acp] methyl ester => Enoylpimeloyl-[acp] methyl ester. 3-Hydroxypimeloyl-[acp] methyl ester <=> Enoylpimeloyl-[acp] methyl ester + H2O (R10121, EC 4.2.1.59). Catalysed by 3-hydroxyacyl-[acyl-carrier-protein] dehydratase: fabZ.
(9) Enoylpimeloyl-[acp] methyl ester => Pimeloyl-[acyl-carrier protein] methyl ester. Reaction R10122. No gene is listed for this step.
(10) Pimeloyl-[acyl-carrier protein] methyl ester => Pimeloyl-[acyl-carrier protein]. Pimeloyl-[acyl-carrier protein] methyl ester + H2O <=> Pimeloyl-[acyl-carrier protein] + Methanol (R09725, EC 3.1.1.85). Catalysed by pimeloyl-[acyl-carrier protein] methyl ester esterase: HNO53_13630.

Tetrahydrofolate biosynthesis, mediated by ribA and trpF, GTP => THF (module M00840, partly present)
(1) GTP => 2,5-Diamino-6-(5-phospho-D-ribosylamino)pyrimidin-4(3H)-one. Reaction R00425 (ribA, ribB), as in step 1 of module M00125.
(2) 2,5-Diamino-6-(5-phospho-D-ribosylamino)pyrimidin-4(3H)-one => Dihydroneopterin phosphate. Reaction R11072. No gene is listed for this step.
(3) Dihydroneopterin phosphate => 7,8-Dihydroneopterin. Reaction R04621. No gene is listed for this step.
(4) 7,8-Dihydroneopterin => 6-(Hydroxymethyl)-7,8-dihydropterin. 7,8-Dihydroneopterin <=> Glycolaldehyde + 6-(Hydroxymethyl)-7,8-dihydropterin (R03504, EC 4.1.2.25). Catalysed by 7,8-dihydroneopterin aldolase/epimerase/oxygenase: folB (HNO53_04865).
(5) 6-(Hydroxymethyl)-7,8-dihydropterin => 6-Hydroxymethyl-7,8-dihydropterin diphosphate. ATP + 6-(Hydroxymethyl)-7,8-dihydropterin <=> AMP + 6-Hydroxymethyl-7,8-dihydropterin diphosphate (R03503, EC 2.7.6.3). Catalysed by 2-amino-4-hydroxy-6-hydroxymethyldihydropteridine diphosphokinase: folK (HNO53_04860), folK (HNO53_19910).
(6) From the product of step 4: 6-(Hydroxymethyl)-7,8-dihydropterin => Dihydropteroate. 6-(Hydroxymethyl)-7,8-dihydropterin + 4-Aminobenzoate <=> Dihydropteroate + H2O (R03066, EC 2.5.1.15). Catalysed by dihydropteroate synthase: folP (HNO53_19995).
(7) From the product of step 5: 6-Hydroxymethyl-7,8-dihydropterin diphosphate => Dihydropteroate. 6-Hydroxymethyl-7,8-dihydropterin diphosphate + 4-Aminobenzoate <=> Diphosphate + Dihydropteroate (R03067, EC 2.5.1.15). Catalysed by dihydropteroate synthase: folP.
(8) Dihydropteroate => Dihydrofolate. ATP + Dihydropteroate + L-Glutamate <=> ADP + Orthophosphate + Dihydrofolate (R02237, EC 6.3.2.12, 6.3.2.17). Catalysed by dihydrofolate synthase / folylpolyglutamate synthase: folC (HNO53_13215).
(9) Dihydrofolate <=> Tetrahydrofolate. Tetrahydrofolate + NAD+ <=> Dihydrofolate + NADH + H+ (R00936, EC 1.5.1.3). Catalysed by dihydrofolate reductase: HNO53_15545. Alternatively: Tetrahydrofolate + NADP+ <=> Dihydrofolate + NADPH + H+ (R00939, EC 1.5.1.3). Catalysed by dihydrofolate reductase: HNO53_15545.

Thiamine biosynthesis, prokaryotes, AIR (+ DXP/glycine) => TMP/TPP (module M00895, partly present)
(1) Sulfur-carrier protein => Adenylyl-[sulfur-carrier protein]. Reaction R07459. No gene is listed for this step.
(2) Adenylyl-[sulfur-carrier protein] => Thiocarboxy-[sulfur-carrier protein]. [Enzyme]-S-sulfanylcysteine + Adenylyl-[sulfur-carrier protein] + Reduced acceptor <=> AMP + Thiocarboxy-[sulfur-carrier protein] + [Enzyme]-cysteine + Acceptor (R07461, EC 2.8.1.4). Catalysed by tRNA uracil 4-sulfurtransferase: thiI (HNO53_12275).
(3) New starting compound: Glycine => Iminoglycine. Glycine + Oxygen <=> Iminoglycine + Hydrogen peroxide (R07463, EC 1.4.3.19). Catalysed by glycine oxidase: thiO (HNO53_06670).
(4) 1-Deoxy-D-xylulose 5-phosphate + Iminoglycine + Thiocarboxy-[sulfur-carrier protein] => 2-[(2R,5Z)-2-Carboxy-4-methylthiazol-5(2H)-ylidene]ethyl phosphate. 1-Deoxy-D-xylulose 5-phosphate + Iminoglycine + Thiocarboxy-[sulfur-carrier protein] <=> 2-[(2R,5Z)-2-Carboxy-4-methylthiazol-5(2H)-ylidene]ethyl phosphate + Sulfur-carrier protein + 2 H2O (R10247, EC 2.8.1.10). Catalysed by thiazole synthase: HNO53_20360.
(5) 2-[(2R,5Z)-2-Carboxy-4-methylthiazol-5(2H)-ylidene]ethyl phosphate => 2-(2-Carboxy-4-methylthiazol-5-yl)ethyl phosphate. Reaction R09977. No gene is listed for this step.
(6) New starting compound: Aminoimidazole ribotide => 4-Amino-2-methyl-5-(phosphooxymethyl)pyrimidine. Aminoimidazole ribotide + S-Adenosyl-L-methionine <=> 4-Amino-2-methyl-5-(phosphooxymethyl)pyrimidine + 5'-Deoxyadenosine + L-Methionine + Formate + CO (R03472, EC 4.1.99.17). Catalysed by phosphomethylpyrimidine synthase: thiC (HNO53_06700).
(7) 4-Amino-2-methyl-5-(phosphooxymethyl)pyrimidine => 4-Amino-5-hydroxymethyl-2-methylpyrimidine diphosphate. ATP + 4-Amino-2-methyl-5-(phosphooxymethyl)pyrimidine <=> ADP + 4-Amino-5-hydroxymethyl-2-methylpyrimidine diphosphate (R04509, EC 2.7.4.7). Catalysed by hydroxymethylpyrimidine/phosphomethylpyrimidine kinase: thiD (HNO53_20270).
(8) 4-Amino-5-hydroxymethyl-2-methylpyrimidine diphosphate + 2-(2-Carboxy-4-methylthiazol-5-yl)ethyl phosphate => Thiamin monophosphate. 4-Amino-5-hydroxymethyl-2-methylpyrimidine diphosphate + 2-(2-Carboxy-4-methylthiazol-5-yl)ethyl phosphate <=> Thiamin monophosphate + Diphosphate + CO2 (R10712, EC 2.5.1.3). Catalysed by thiamine-phosphate pyrophosphorylase: thiE (HNO53_01410).
(9) Thiamin monophosphate => Thiamin diphosphate. ATP + Thiamin monophosphate <=> ADP + Thiamin diphosphate (R00617, EC 2.7.4.16). Catalysed by thiamine-monophosphate kinase: thiL (HNO53_15785).

De novo pyrimidine biosynthesis, glutamine (+ PRPP) => UMP (module M00051, partly present)
(1) L-Glutamine => Carbamoyl phosphate. 2 ATP + L-Glutamine + HCO3- + H2O <=> 2 ADP + Orthophosphate + L-Glutamate + Carbamoyl phosphate (R00575, EC 6.3.5.5). Catalysed by carbamoyl-phosphate synthase large subunit: carB (HNO53_20020); carbamoyl-phosphate synthase small subunit: carA (HNO53_20035).
(2) Carbamoyl phosphate => N-Carbamoyl-L-aspartate. Carbamoyl phosphate + L-Aspartate <=> Orthophosphate + N-Carbamoyl-L-aspartate (R01397, EC 2.1.3.2). Catalysed by aspartate carbamoyltransferase catalytic subunit: HNO53_00245.
(3) N-Carbamoyl-L-aspartate => (S)-Dihydroorotate. (S)-Dihydroorotate + H2O <=> N-Carbamoyl-L-aspartate (R01993, EC 3.5.2.3). Catalysed by dihydroorotase: pyrC (HNO53_10800).
(4) (S)-Dihydroorotate => Orotate. (S)-Dihydroorotate + Quinone <=> Orotate + Hydroquinone (R01868, EC 1.3.5.2). Catalysed by dihydroorotate dehydrogenase: HNO53_07555, HNO53_16540.
(5) Orotate + 5-Phospho-alpha-D-ribose 1-diphosphate => Orotidine 5'-phosphate. Orotidine 5'-phosphate + Diphosphate <=> Orotate + 5-Phospho-alpha-D-ribose 1-diphosphate (R01870, EC 2.4.2.10). Catalysed by orotate phosphoribosyltransferase: pyrE (HNO53_21015).
(6) Orotidine 5'-phosphate => UMP. Orotidine 5'-phosphate <=> UMP + CO2 (R00965, EC 4.1.1.23). Catalysed by orotidine-5'-phosphate decarboxylase: pyrF (HNO53_13135).

NAD biosynthesis, tryptophan => quinolinate => NAD (module M00912, partly present)
(1) L-Tryptophan => L-Formylkynurenine. L-Tryptophan + Oxygen <=> L-Formylkynurenine (R00678, EC 1.13.11.11). Catalysed by tryptophan 2,3-dioxygenase: kynA (HNO53_17190).
(2) L-Formylkynurenine => L-Kynurenine. Reaction R01959. No gene is listed for this step.
(3) L-Kynurenine => 3-Hydroxy-L-kynurenine. Reaction R01960. No gene is listed for this step.
(4) 3-Hydroxy-L-kynurenine => 3-Hydroxyanthranilate. 3-Hydroxy-L-kynurenine + H2O <=> 3-Hydroxyanthranilate + L-Alanine (R02668, EC 3.7.1.3). Catalysed by kynureninase: kynU (HNO53_17185).
(5) 3-Hydroxyanthranilate => 2-Amino-3-carboxymuconate semialdehyde. Reaction R02665. No gene is listed for this step.
(6) 2-Amino-3-carboxymuconate semialdehyde => Quinolinate. Quinolinate + H2O <=> 2-Amino-3-carboxymuconate semialdehyde (R04293). Non-enzymatic.
(7) Quinolinate => Nicotinate D-ribonucleotide. Reaction R03348 (HNO53_04250), as in step 3 of module M00115.
(8) Nicotinate D-ribonucleotide => Deamino-NAD+. Reaction R03005 (nadD), as in step 4 of module M00115.
(9) Deamino-NAD+ => NAD+. Reaction R00189 (nadE), as in step 5 of module M00115. Alternatively: Reaction R00257 (HNO53_18825), as in step 5 of module M00115.

C1-unit interconversion, prokaryotes (module M00140, partly present)
(1) Tetrahydrofolate => 5,10-Methylenetetrahydrofolate. 5,10-Methylenetetrahydrofolate + Glycine + H2O <=> Tetrahydrofolate + L-Serine (R00945, EC 2.1.2.1). Catalysed by glycine hydroxymethyltransferase: HNO53_01165, HNO53_15895.
(2) 5,10-Methylenetetrahydrofolate <=> 5,10-Methenyltetrahydrofolate. 5,10-Methylenetetrahydrofolate + NADP+ <=> 5,10-Methenyltetrahydrofolate + NADPH (R01220, EC 1.5.1.5). Catalysed by methylenetetrahydrofolate dehydrogenase (NADP+) / methenyltetrahydrofolate cyclohydrolase: folD (HNO53_10785).
(3) 5,10-Methenyltetrahydrofolate <=> 10-Formyltetrahydrofolate. 5,10-Methenyltetrahydrofolate + H2O <=> 10-Formyltetrahydrofolate + H+ (R01655, EC 3.5.4.9). Catalysed by methylenetetrahydrofolate dehydrogenase (NADP+) / methenyltetrahydrofolate cyclohydrolase: folD.
(4) 10-Formyltetrahydrofolate => Tetrahydrofolate. Reaction R00943. No gene is listed for this step.

Further reactions
- 1,4-Dihydroxy-2-naphthoate + all-trans-Polyprenyl diphosphate => Demethylmenaquinol. all-trans-Polyprenyl diphosphate + 1,4-Dihydroxy-2-naphthoate <=> Demethylmenaquinol + Diphosphate + CO2 (R10757, EC 2.5.1.74). Catalysed by 1,4-dihydroxy-2-naphthoate polyprenyltransferase: HNO53_05945.
- Demethylmenaquinol => Menaquinol. Demethylmenaquinol + S-Adenosyl-L-methionine <=> Menaquinol + S-Adenosyl-L-homocysteine (R09736, EC 2.1.1.163). Catalysed by demethylmenaquinone methyltransferase / 2-methoxy-6-polyprenyl-1,4-benzoquinol methylase: ubiE.
- Coproporphyrin III => Fe-coproporphyrin III. Fe-coproporphyrin III + 2 H+ <=> Coproporphyrin III + Fe2+ (R11329, EC 4.99.1.9). Catalysed by protoporphyrin/coproporphyrin ferrochelatase: HNO53_04680.
- D-Glucose 1-phosphate => UDP-glucose. UTP + D-Glucose 1-phosphate <=> Diphosphate + UDP-glucose (R00289, EC 2.7.7.9). Catalysed by UTP--glucose-1-phosphate uridylyltransferase: galU (HNO53_10110).
- UDP-glucose => UDP-glucuronate. UDP-glucose + H2O + 2 NAD+ <=> UDP-glucuronate + 2 NADH + 2 H+ (R00286, EC 1.1.1.22). Catalysed by UDPglucose 6-dehydrogenase: HNO53_09290, HNO53_10115, HNO53_15190.
- L-Gulonate => L-Gulono-1,4-lactone. L-Gulono-1,4-lactone + H2O <=> L-Gulonate (R02933, EC 3.1.1.17). Catalysed by gluconolactonase: HNO53_01490.
- 3-Aminopropanal => beta-Alanine. 3-Aminopropanal + NAD+ + H2O <=> beta-Alanine + NADH + H+ (R00904, EC 1.2.1.3). Catalysed by aldehyde dehydrogenase (NAD+): HNO53_09495, HNO53_21125.
- 8-Amino-7-(carboxyamino)nonanoate => Dethiobiotin. 8-Amino-7-(carboxyamino)nonanoate + ATP <=> Dethiobiotin + ADP + Orthophosphate (R12934, EC 6.3.3.3). Catalysed by dethiobiotin synthetase: bioD.
- Siroheme => 12,18-Didecarboxysiroheme. Siroheme <=> 12,18-Didecarboxysiroheme + 2 CO2 (R12000, EC 4.1.1.111). Catalysed by siroheme decarboxylase: HNO53_00930, HNO53_00935, HNO53_00940, HNO53_00945.
- Chorismate => 4-Amino-4-deoxychorismate. Chorismate + L-Glutamine <=> 4-Amino-4-deoxychorismate + L-Glutamate (R01716, EC 2.6.1.85). Catalysed by para-aminobenzoate synthetase component I: pabB (HNO53_14845).
- 4-Amino-4-deoxychorismate => 4-Aminobenzoate. 4-Amino-4-deoxychorismate <=> 4-Aminobenzoate + Pyruvate (R05553, EC 4.1.3.38). Catalysed by 4-amino-4-deoxychorismate lyase: pabC (HNO53_08290).
- Phylloquinone => Phylloquinol. Phylloquinone + NADH + H+ <=> Phylloquinol + NAD+ (R03816, EC 1.6.5.2). Catalysed by NAD(P)H dehydrogenase (quinone): HNO53_03555; NAD(P)H dehydrogenase (quinone): wrbA (HNO53_10300), wrbA (HNO53_16985).
- Heme => Heme O. Heme + H2O + trans,trans-Farnesyl diphosphate <=> Heme O + Diphosphate (R07411, EC 2.5.1.141). Catalysed by heme o synthase: HNO53_09660.
- Heme O => Heme A. Heme O + H2O + 2 Acceptor <=> Heme A + 2 Reduced acceptor (R07412, EC 1.17.99.9). Catalysed by heme a synthase: HNO53_09655.
- GTP => 7,8-Dihydroneopterin 3'-triphosphate. GTP + H2O <=> 7,8-Dihydroneopterin 3'-triphosphate + Formate (R00424, EC 3.5.4.16). Catalysed by GTP cyclohydrolase IA: folE (HNO53_13600); GTP cyclohydrolase IB: HNO53_03235.
- 4-Methyl-5-(2-phosphooxyethyl)thiazole + 4-Amino-5-hydroxymethyl-2-methylpyrimidine diphosphate => Thiamin monophosphate. 4-Amino-5-hydroxymethyl-2-methylpyrimidine diphosphate + 4-Methyl-5-(2-phosphooxyethyl)thiazole <=> Diphosphate + Thiamin monophosphate (R03223, EC 2.5.1.3). Catalysed by thiamine-phosphate pyrophosphorylase: thiE.
- Menaquinone => Menaquinol. Menaquinone + H+ + NADH <=> Menaquinol + NAD+ (R02964, EC 1.6.5.2). Catalysed by NAD(P)H dehydrogenase (quinone): HNO53_03555; NAD(P)H dehydrogenase (quinone): wrbA.
- NAD+ => NADP+. ATP + NAD+ <=> ADP + NADP+ (R00104, EC 2.7.1.23). Catalysed by NAD+ kinase: HNO53_14450.
- Dihydrofolate <=> Folate. Dihydrofolate + NAD+ <=> Folate + NADH + H+ (R02235, EC 1.5.1.3). Catalysed by dihydrofolate reductase: HNO53_15545.
- Folate => Tetrahydrofolate. Tetrahydrofolate + 2 NAD+ <=> Folate + 2 NADH + 2 H+ (R00937, EC 1.5.1.3). Catalysed by dihydrofolate reductase: HNO53_15545.
- Tetrahydrofolate <=> THF-L-glutamate. ATP + Tetrahydrofolate + L-Glutamate <=> ADP + Orthophosphate + THF-L-glutamate (R00942, EC 6.3.2.17). Catalysed by dihydrofolate synthase / folylpolyglutamate synthase: folC.
- Folate => Tetrahydrofolate. Tetrahydrofolate + 2 NADP+ <=> Folate + 2 NADPH + 2 H+ (R00940, EC 1.5.1.3). Catalysed by dihydrofolate reductase: HNO53_15545.
- Dihydrofolate <=> Folate. Dihydrofolate + NADP+ <=> Folate + NADPH + H+ (R02236, EC 1.5.1.3). Catalysed by dihydrofolate reductase: HNO53_15545.
- UDP-glucuronate <=> UDP-D-galacturonate (R01385, EC 5.1.3.6). Catalysed by UDP-glucuronate 4-epimerase: HNO53_09270.
- Thiamine => 5-(2-Hydroxyethyl)-4-methylthiazole + 4-Amino-5-hydroxymethyl-2-methylpyrimidine. Thiamine + H2O <=> 4-Amino-5-hydroxymethyl-2-methylpyrimidine + 5-(2-Hydroxyethyl)-4-methylthiazole + H+ (R02133, EC 3.5.99.2). Catalysed by thiaminase (transcriptional activator TenA): tenA (HNO53_06705).
- 4-Amino-5-hydroxymethyl-2-methylpyrimidine => 4-Amino-2-methyl-5-(phosphooxymethyl)pyrimidine. ATP + 4-Amino-5-hydroxymethyl-2-methylpyrimidine <=> ADP + 4-Amino-2-methyl-5-(phosphooxymethyl)pyrimidine (R03471, EC 2.7.1.49). Catalysed by hydroxymethylpyrimidine/phosphomethylpyrimidine kinase: thiD.
- Enzyme N6-(dihydrolipoyl)lysine <=> Enzyme N6-(lipoyl)lysine. Enzyme N6-(dihydrolipoyl)lysine + NAD+ <=> Enzyme N6-(lipoyl)lysine + NADH + H+ (R07618, EC 1.8.1.4). Catalysed by dihydrolipoyl dehydrogenase: HNO53_03415, lpdA (HNO53_07195).
- L-Methionine => S-Adenosyl-L-methionine. Orthophosphate + Diphosphate + S-Adenosyl-L-methionine <=> ATP + L-Methionine + H2O (R00177, EC 2.5.1.6). Catalysed by S-adenosylmethionine synthetase: HNO53_01785, HNO53_09345.
- Nicotinate => Nicotinate D-ribonucleotide. Nicotinate D-ribonucleotide + Diphosphate + ADP + Orthophosphate <=> Nicotinate + 5-Phospho-alpha-D-ribose 1-diphosphate + ATP + H2O + H+ (R01724, EC 6.3.4.21). Catalysed by nicotinate phosphoribosyltransferase: pncB (HNO53_05830).
- Cob(I)alamin => Cobamide coenzyme. ATP + Cob(I)alamin <=> Triphosphate + Cobamide coenzyme (R01492, EC 2.5.1.17). Catalysed by cob(I)alamin adenosyltransferase: HNO53_07445; cob(I)alamin adenosyltransferase: cobO.
- 3-(4-Hydroxyphenyl)pyruvate => Homogentisate. 3-(4-Hydroxyphenyl)pyruvate + Oxygen <=> Homogentisate + CO2 (R02521, EC 1.13.11.27). Catalysed by 4-hydroxyphenylpyruvate dioxygenase: hppD (HNO53_11705).
- L-Cysteine => [Enzyme]-S-sulfanylcysteine. [Enzyme]-cysteine + L-Cysteine <=> [Enzyme]-S-sulfanylcysteine + L-Alanine (R07460, EC 2.8.1.7). Catalysed by cysteine desulfurase: HNO53_17970.
- Reduced FMN => Dimethylbenzimidazole. Reduced FMN + Oxygen <=> Dimethylbenzimidazole + D-Erythrose 4-phosphate + H2O (R09083, EC 1.13.11.79). Catalysed by 5,6-dimethylbenzimidazole synthase: bluB (HNO53_14265).
- 7,8-Dihydrobiopterin => Tetrahydrobiopterin. Tetrahydrobiopterin + NADP+ <=> 7,8-Dihydrobiopterin + NADPH + H+ (R11765, EC 1.5.1.3). Catalysed by dihydrofolate reductase: HNO53_15545.
- THF-polyglutamate <=> THF-polyglutamate. ATP + THF-polyglutamate(n) + L-Glutamate <=> ADP + Orthophosphate + THF-polyglutamate(n+1) (R04241, EC 6.3.2.17). Catalysed by dihydrofolate synthase / folylpolyglutamate synthase: folC.

Other genes on the map
- HNO53_00725: sterol-binding protein [K24843]

Modules complete in this genome
- Riboflavin biosynthesis, plants and bacteria, GTP => riboflavin/FMN/FAD (M00125)
- Adenine ribonucleotide biosynthesis, IMP => ADP,ATP (M00049)
- Pyrimidine ribonucleotide biosynthesis, UMP => UDP/UTP,CDP/CTP (M00052)
- NAD biosynthesis, aspartate => quinolinate => NAD (M00115)
- Ubiquinone biosynthesis, prokaryotes, chorismate (+ polyprenyl-PP) => ubiquinol (M00117)
- Glutathione biosynthesis, glutamate => glutathione (M00118)
- Pantothenate biosynthesis, valine/L-aspartate => pantothenate (M00119)
- Coenzyme A biosynthesis, pantothenate => CoA (M00120)
- Heme biosynthesis, plants and bacteria, glutamate => heme (M00121)
- Cobalamin biosynthesis, cobyrinate a,c-diamide => cobalamin (M00122)
- Biotin biosynthesis, pimeloyl-ACP/CoA => biotin (M00123)
- Pyridoxal phosphate biosynthesis, erythrose-4P => pyridoxal-P (M00124)
- Siroheme biosynthesis, glutamyl-tRNA => siroheme (M00846)
- Lipoic acid biosynthesis, plants and bacteria, octanoyl-ACP => dihydrolipoyl-E2/H (M00881)
- Molybdenum cofactor biosynthesis, GTP => molybdenum cofactor (M00880)
- Ubiquinone biosynthesis, O2-independent, prokaryotes, chorismate (+ polyprenyl-PP) => ubiquinol (M00989)
